Purine metabolism in Vibrio splendidus (strain LGP32)
Subsystem of Path2Models BMID000000140212, a genome-scale metabolic model of Vibrio splendidus (strain LGP32). It holds 97 reactions and 140 genes.
The model assigns no subsystems; reactions are grouped by the KEGG pathway of their KEGG reaction, so a group may be only a fragment of its pathway. Arrows are two-way because the pipeline did not curate directions.

1. ATP:pyruvate 2-O-phosphotransferase (MNXR4545_i), EC 2.7.1.40
   pyruvate + ATP <-> H(+) + ADP + phosphoenolpyruvate  (intracellular)
   Genes: VS_0392 or VS_1037 or VS_0615 or VS_1407 or VS_II1225 or MetaCyc_GH64_374_MONOMER or MetaCyc_GH64_1007_MONOMER
   KEGG R00200

2. GTP:pyruvate 2-O-phosphotransferase (MNXR59149_i), EC 2.7.1.40
   H(+) + pyruvate + GTP <-> H(+) + GDP(2-) + phosphoenolpyruvate  (intracellular)
   Genes: VS_0392 or VS_1037 or VS_0615
   KEGG R00430

3. 2'-Deoxyguanosine 5'-diphosphate:oxidized-thioredoxin 2'-oxidoreductase (MNXR55888_i), EC 1.17.4.1
   thioredoxin + GDP(2-) <-> thioredoxin disulfide + H2O + dGDP  (intracellular)
   Genes: VS_1897 or VS_1898 or VS_1939 or VS_1940 or MetaCyc_GH64_1864_MONOMER or MetaCyc_GH64_1865_MONOMER or MetaCyc_GH64_1906_MONOMER or MetaCyc_GH64_1907_MONOMER
   KEGG R02019

4. ATP:dGMP phosphotransferase (MNXR55214_i), EC 2.7.4.12, 2.7.4.8
   dGDP + ADP <-> ATP + dGMP(2-)  (intracellular)
   Genes: VS_0161
   KEGG R02090

5. 2'-Deoxyguanosine 5'-monophosphate phosphohydrolase (MNXR3881_i), EC 3.1.3.2, 3.1.3.31, 3.1.3.5, 3.1.3.6, 3.6.1.11
   H2O + dGMP(2-) <-> 2'-deoxyguanosine + phosphate  (intracellular)
   Genes: VS_0757 or VS_2195 or VS_2602 or VS_II0782
   KEGG R01968

6. Deoxyguanosine:orthophosphate ribosyltransferase (MNXR4525_i), EC 2.4.2.1, 2.4.2.4
   guanine + 2-deoxy-alpha-D-ribose 1-phosphate(2-) <-> 2'-deoxyguanosine + phosphate  (intracellular)
   Genes: VS_2460 or VS_II0197
   KEGG R01969

7. dGTP triphosphohydrolase (MNXR3905_i), EC 3.1.5.1
   H2O + dGTP(3-) <-> H(+) + triphosphate(4-) + 2'-deoxyguanosine  (intracellular)
   Genes: VS_2196
   KEGG R01856

8. ATP:deoxyguanosine 5'-phosphotransferase (MNXR1527_i), EC 2.7.1.113, 2.7.1.74
   H(+) + dGMP(2-) + ADP <-> ATP + 2'-deoxyguanosine  (intracellular)
   Genes: VS_0757 or VS_2195 or VS_2602 or VS_II0782
   KEGG R01967

9. 2'-Deoxyguanosine 5'-triphosphate diphosphohydrolase (MNXR3894_i), EC 3.5.4.25, 3.6.1.-, 3.6.1.19, 3.6.1.23, 3.6.1.55, 3.6.1.56
   H2O + dGTP(3-) <-> H(+) + diphosphate(3-) + dGMP(2-)  (intracellular)
   Genes: VS_2688
   KEGG R01855

10. 5-phosphoribosylamine:diphosphate phospho-alpha-D-ribosyltransferase (glutamate-amidating) (MNXR55597_i), EC 2.4.2.14
   H2O + L-glutamine zwitterion + 5-phosphoribosyl diphosphate <-> diphosphate(3-) + 5-phosphonato-D-ribosylaminium(1-) + L-glutamate  (intracellular)
   Genes: VS_0908 or MetaCyc_GH64_141_MONOMER or MetaCyc_GH64_879_MONOMER
   KEGG R01072

11. Xanthosine-5'-phosphate:L-glutamine amido-ligase (AMP-forming) (MNXR32727_i), EC 6.3.4.1, 6.3.5.2
   H2O + 5'-xanthylate(2-) + ATP + L-glutamine zwitterion <-> 2 H(+) + diphosphate(3-) + GMP(3-) + AMP + L-glutamate  (intracellular)
   Genes: VS_0629 or MetaCyc_GH64_4365_MONOMER or MetaCyc_GH64_603_MONOMER
   KEGG R01231

12. 5'-Phosphoribosylformylglycinamide:L-glutamine amido-ligase (ADP-forming) (MNXR55855_i), EC 6.3.5.3
   H2O + ATP + L-glutamine zwitterion + N(2)-formyl-N(1)-(5-phospho-D-ribosyl)glycinamide(2-) <-> H(+) + 2-(Formamido)-N1-(5-prime-phosphoribosyl)acetamidine + ADP + L-glutamate + phosphate  (intracellular)
   Genes: VS_0664 or MetaCyc_GH64_638_MONOMER
   KEGG R04463

13. 2-(Formamido)-N1-(5-phosphoribosyl)acetamidine cyclo-ligase (ADP-forming) (MNXR55853_i), EC 6.3.3.1
   H(+) + ATP + 2-(Formamido)-N1-(5-prime-phosphoribosyl)acetamidine <-> H(+) + 5-amino-1-(5-phosphonato-D-ribosyl)imidazol-3-ium + ADP + phosphate  (intracellular)
   Genes: VS_2318 or MetaCyc_GH64_2278_MONOMER
   KEGG R04208

14. 5-amino-1-(5-phospho-D-ribosyl)imidazole:carbon-dioxide ligase (ADP-forming) (MNXR590_i), EC 6.3.4.18
   2 H(+) + 5-carboxylatoamino-1-(5-O-phosphonato-D-ribosyl)imidazole(3-) + ADP + phosphate <-> ATP + 5-amino-1-(5-phosphonato-D-ribosyl)imidazol-3-ium + bicarbonate  (intracellular)
   Genes: VS_3121
   KEGG R07404

15. 1-(5-phospho-D-ribosyl)-5-amino-4-imidazolecarboxylate carboxy-lyase (MNXR592_i), EC 4.1.1.21
   2 H(+) + 5-amino-1-(5-phosphonato-D-ribosyl)imidazole-4-carboxylate <-> CO(2) + 5-amino-1-(5-phosphonato-D-ribosyl)imidazol-3-ium  (intracellular)
   Genes: MetaCyc_GH64_3965_MONOMER or MetaCyc_GH64_3046_MONOMER or MetaCyc_GH64_3047_MONOMER
   KEGG R04209

16. ATP:carbamate phosphotransferase (MNXR1064_i), EC 2.7.2.2
   2 H(+) + carbamoyl phosphate(2-) + ADP <-> CO(2) + NH4(+) + ATP  (intracellular)
   Genes: VS_2925 or VS_II1517 or MetaCyc_GH64_4587_MONOMER or MetaCyc_GH64_2872_MONOMER
   KEGG R00150

17. Deoxyadenosine aminohydrolase (MNXR1403_i), EC 3.5.4.17, 3.5.4.4
   H(+) + H2O + 2'-deoxyadenosine <-> NH4(+) + 2'-deoxyinosine  (intracellular)
   Genes: VS_II0073 or MetaCyc_GH64_3159_MONOMER
   KEGG R02556

18. Deoxyinosine:orthophosphate ribosyltransferase (MNXR4527_i), EC 2.4.2.1, 2.4.2.4
   hypoxanthine + 2-deoxy-alpha-D-ribose 1-phosphate(2-) <-> phosphate + 2'-deoxyinosine  (intracellular)
   Genes: VS_2460 or VS_II0197
   KEGG R02748

19. Adenosine aminohydrolase (MNXR466_i), EC 3.5.4.4
   H(+) + H2O + adenosine <-> NH4(+) + inosine  (intracellular)
   Genes: VS_II0073 or MetaCyc_GH64_3159_MONOMER
   KEGG R01560

20. ATP:inosine 5'-phosphotransferase (MNXR3111_i), EC 2.7.1.73
   H(+) + IMP(2-) + ADP <-> ATP + inosine  (intracellular)
   Genes: VS_2030 or VS_II0808 or MetaCyc_GH64_3888_MONOMER or MetaCyc_GH64_1996_MONOMER
   KEGG R01131

21. Inosine 5'-monophosphate phosphohydrolase (MNXR3873_i), EC 3.1.3.1, 3.1.3.31, 3.1.3.5
   inosine + phosphate <-> IMP(2-) + H2O  (intracellular)
   Genes: VS_0757 or VS_2195 or VS_2602 or VS_II0782 or MetaCyc_GH64_730_MONOMER or MetaCyc_GH64_3862_MONOMER
   KEGG R01126

22. IMP:L-aspartate ligase (GDP-forming) (MNXR54990_i), EC 6.3.4.4
   H(+) + IMP(2-) + L-aspartate(1-) + GTP <-> 2 H(+) + GDP(2-) + N(6)-(1,2-dicarboxylatoethyl)-AMP(4-) + phosphate  (intracellular)
   Genes: VS_0275 or VS_1642 or MetaCyc_GH64_264_MONOMER or MetaCyc_GH64_1611_MONOMER
   KEGG R01135

23. N6-(1,2-dicarboxyethyl)AMP AMP-lyase (fumarate-forming) (MNXR514_i), EC 4.3.2.2
   AMP + fumarate(2-) <-> N(6)-(1,2-dicarboxylatoethyl)-AMP(4-)  (intracellular)
   Genes: VS_2034 or MetaCyc_GH64_2000_MONOMER
   KEGG R01083

24. ATP:GMP phosphotransferase (MNXR55568_i), EC 2.7.4.8
   H(+) + GMP(3-) + ATP <-> GDP(2-) + ADP  (intracellular)
   Genes: VS_0161 or MetaCyc_GH64_153_MONOMER
   KEGG R00332

25. guanosine-3',5'-bis(diphosphate) 3'-diphosphohydrolase (MNXR55843_i), EC 3.1.7.2
   H(+) + guanosine 3',5'-bis(diphosphate) + H2O <-> diphosphate(3-) + GDP(2-)  (intracellular)
   Genes: VS_0159
   KEGG R00336

26. polyribonucleotide:phosphate guanylyltransferase (MNXR59154_i), EC 2.7.7.8
   A 3'-phosphopolynucleotide + phosphate <-> GDP(2-) + A 3'-phosphopolynucleotide  (intracellular)
   Genes: VS_2478
   KEGG R00439

27. polyribonucleotide:phosphate adenylyltransferase (MNXR59152_i), EC 2.7.7.8
   A 3'-phosphopolynucleotide + phosphate <-> A 3'-phosphopolynucleotide + ADP  (intracellular)
   Genes: VS_2478
   KEGG R00437

28. ATP:polynucleotide adenylyltransferase (MNXR59150_i), EC 2.7.7.19, 2.7.7.48, 2.7.7.6
   ATP + A 3'-phosphopolynucleotide <-> diphosphate(3-) + A 3'-phosphopolynucleotide  (intracellular)
   Genes: VS_0160 or VS_2807 or VS_2962 or VS_2963
   KEGG R00435

29. GTP:RNA guanylyltransferase (DNA-directed) (MNXR59156_i), EC 2.7.7.48, 2.7.7.6
   A 3'-phosphopolynucleotide + GTP <-> diphosphate(3-) + A 3'-phosphopolynucleotide  (intracellular)
   Genes: VS_0160 or VS_2807 or VS_2962 or VS_2963
   KEGG R00441

30. ATP diphosphate-lyase (cyclizing; 3',5'-cyclic-AMP-forming) (MNXR485_i), EC 4.6.1.1
   ATP <-> diphosphate(3-) + 3',5'-cyclic AMP(1-)  (intracellular)
   Genes: VS_3051 or MetaCyc_GH64_2989_MONOMER
   KEGG R00089

31. adenosine 3',5'-phosphate 5'-nucleotidohydrolase (MNXR4127_i), EC 3.1.4.17, 3.1.4.53
   H2O + 3',5'-cyclic AMP(1-) <-> H(+) + AMP  (intracellular)
   Genes: MetaCyc_GH64_403_MONOMER
   KEGG R00191

32. Deoxyadenosine 5'-triphosphate:DNA deoxynucleotidyltransferase (DNA-directed) (MNXR14582_i), EC 2.7.7.7
   diphosphate(3-) + DNA <-> dATP + DNA  (intracellular)
   Genes: VS_0011 or VS_0108 or VS_0716 or VS_0915 or VS_1030 or VS_1253 or VS_1822 or VS_2324 or VS_2337 or VS_2469 or VS_2731 or VS_2941 or VS_II1160
   KEGG R00375

33. 2'-Deoxyadenosine 5'-triphosphate:oxydized-thioredoxin 2'-oxidoreductase (MNXR4645_i), EC 1.17.4.2
   thioredoxin + ATP <-> thioredoxin disulfide + H2O + dATP  (intracellular)
   Genes: VS_II0710 or VS_II0711
   KEGG R02014

34. ATP:dADP phosphotransferase (MNXR55765_i), EC 2.7.4.6
   ATP + dADP <-> dATP + ADP  (intracellular)
   Genes: VS_0615 or VS_0392 or VS_1037 or MetaCyc_GH64_589_MONOMER
   KEGG R01137

35. dATP:pyruvate 2-O-phosphotransferase (MNXR59224_i), EC 2.7.1.40
   pyruvate + dATP <-> H(+) + dADP + phosphoenolpyruvate  (intracellular)
   Genes: VS_0392 or VS_1037 or VS_0615
   KEGG R01138

36. 2'-Deoxyadenosine 5'-diphosphate:oxidized-thioredoxin 2'-oxidoreductase (MNXR55886_i), EC 1.17.4.1
   thioredoxin + ADP <-> thioredoxin disulfide + H2O + dADP  (intracellular)
   Genes: VS_1897 or VS_1898 or VS_1939 or VS_1940 or MetaCyc_GH64_1864_MONOMER or MetaCyc_GH64_1865_MONOMER
   KEGG R02017

37. ATP:dAMP phosphotransferase (MNXR55198_i), EC 2.7.4.11, 2.7.4.3
   dADP + ADP <-> ATP + dAMP  (intracellular)
   Genes: VS_2268
   KEGG R01547

38. 2'-Deoxyadenosine 5'-monophosphate phosphohydrolase (MNXR3879_i), EC 3.1.3.5
   H2O + dAMP <-> 2'-deoxyadenosine + phosphate  (intracellular)
   Genes: VS_0757 or VS_2195 or VS_2602 or VS_II0782
   KEGG R02088

39. Deoxyadenosine:orthophosphate ribosyltransferase (MNXR4523_i), EC 2.4.2.1, 2.4.2.4
   adenine + 2-deoxy-alpha-D-ribose 1-phosphate(2-) <-> 2'-deoxyadenosine + phosphate  (intracellular)
   Genes: VS_2460 or VS_II0197 or MetaCyc_GH64_3282_MONOMER or MetaCyc_GH64_2419_MONOMER
   KEGG R02557

40. ATP:deoxyadenosine 5'-phosphotransferase (MNXR1405_i), EC 2.7.1.74, 2.7.1.76
   H(+) + dAMP + ADP <-> ATP + 2'-deoxyadenosine  (intracellular)
   Genes: VS_0757 or VS_2195 or VS_2602 or VS_II0782
   KEGG R02089

41. 2'-Deoxyguanosine 5'-triphosphate:oxydized-thioredoxin 2'-oxidoreductase (MNXR4647_i), EC 1.17.4.2
   thioredoxin + GTP <-> thioredoxin disulfide + H2O + dGTP(3-)  (intracellular)
   Genes: VS_II0710 or VS_II0711
   KEGG R02020

42. ATP:dGDP phosphotransferase (MNXR55762_i), EC 2.7.4.6
   H(+) + ATP + dGDP <-> dGTP(3-) + ADP  (intracellular)
   Genes: VS_0615 or VS_0392 or VS_1037 or MetaCyc_GH64_589_MONOMER
   KEGG R01857

43. Deoxyguanosine 5'-triphosphate:DNA deoxynucleotidyltransferase (DNA-directed) (MNXR14583_i), EC 2.7.7.7
   diphosphate(3-) + DNA <-> dGTP(3-) + DNA  (intracellular)
   Genes: VS_0011 or VS_0108 or VS_0716 or VS_0915 or VS_1030 or VS_1253 or VS_1822 or VS_2324 or VS_2337 or VS_2469 or VS_2731 or VS_2941 or VS_II1160
   KEGG R00376

44. dGTP:pyruvate 2-O-phosphotransferase (MNXR59293_i), EC 2.7.1.40
   pyruvate + dGTP(3-) <-> H(+) + dGDP + phosphoenolpyruvate  (intracellular)
   Genes: VS_0392 or VS_1037 or VS_0615
   KEGG R01858

45. AMP:diphosphate phospho-D-ribosyltransferase (MNXR54984_i), EC 2.4.2.7, 2.4.2.8
   adenine + 5-phosphoribosyl diphosphate <-> diphosphate(3-) + AMP  (intracellular)
   Genes: VS_0914 or MetaCyc_GH64_885_MONOMER
   KEGG R00190

46. Xanthosine-5'-phosphate:ammonia ligase (AMP-forming) (MNXR2788_i), EC 6.3.4.1, 6.3.5.2
   2 H(+) + diphosphate(3-) + GMP(3-) + AMP <-> NH4(+) + 5'-xanthylate(2-) + ATP  (intracellular)
   Genes: VS_0629 or MetaCyc_GH64_603_MONOMER
   KEGG R01230

47. inosine-5'-phosphate:NADP+ oxidoreductase (aminating) (MNXR2787_i), EC 1.6.6.8, 1.7.1.7
   2 H(+) + GMP(3-) + NADPH <-> IMP(2-) + NH4(+) + NADP(+)  (intracellular)
   Genes: VS_II1110 or MetaCyc_GH64_4188_MONOMER
   KEGG R01134

48. IMP:NAD+ oxidoreductase (MNXR3100_i), EC 1.1.1.205
   H(+) + NADH(2-) + 5'-xanthylate(2-) <-> IMP(2-) + H2O + NAD(+)  (intracellular)
   Genes: VS_0628 or MetaCyc_GH64_602_MONOMER
   KEGG R01130

49. IMP:diphosphate phospho-D-ribosyltransferase (MNXR55640_i), EC 2.4.2.8
   hypoxanthine + 5-phosphoribosyl diphosphate <-> diphosphate(3-) + IMP(2-)  (intracellular)
   Genes: VS_2538 or MetaCyc_GH64_2379_MONOMER or MetaCyc_GH64_2497_MONOMER
   KEGG R01132

50. Inosine 5'-triphosphate pyrophosphohydrolase (MNXR3904_i), EC 3.6.1.-, 3.6.1.19, 3.6.1.8
   H2O + ITP(3-) <-> H(+) + diphosphate(3-) + IMP(2-)  (intracellular)
   Genes: VS_2610 or VS_2688
   KEGG R00720

51. IMP 1,2-hydrolase (decyclizing) (MNXR3099_i), EC 2.1.2.3, 3.5.4.10
   IMP(2-) + H2O <-> 5-formamido-1-(5-phospho-D-ribosyl)imidazole-4-carboxamide(2-)  (intracellular)
   Genes: VS_2951 or MetaCyc_GH64_2897_MONOMER
   KEGG R01127

52. 10-Formyltetrahydrofolate:5'-phosphoribosyl-5-amino-4-imidazolecarboxamide formyltransferase (MNXR588_i), EC 2.1.2.3
   10-formyltetrahydrofolate(2-) + 5-amino-1-(5-phospho-D-ribosyl)imidazole-4-carboxamide(2-) <-> 5-formamido-1-(5-phospho-D-ribosyl)imidazole-4-carboxamide(2-) + (6S)-5,6,7,8-tetrahydrofolate  (intracellular)
   Genes: VS_2951 or VS_1717 or VS_2319 or VS_II0809 or MetaCyc_GH64_2897_MONOMER
   KEGG R04560

53. 5-formaminoimidazole-4-carboxamide-1-beta-D-ribofuranosyl 5'-monophosphate synthetase (MNXR589_i), EC 6.3.4.-
   ATP + 5-amino-1-(5-phospho-D-ribosyl)imidazole-4-carboxamide(2-) + formate <-> 5-formamido-1-(5-phospho-D-ribosyl)imidazole-4-carboxamide(2-) + ADP + phosphate  (intracellular)
   Genes: VS_2951
   KEGG R06975

54. 10-Formyltetrahydrofolate:5'-phosphoribosylglycinamide formyltransferase (MNXR2551_i), EC 2.1.2.2
   H(+) + N(2)-formyl-N(1)-(5-phospho-D-ribosyl)glycinamide(2-) + (6S)-5,6,7,8-tetrahydrofolate <-> 10-formyltetrahydrofolate(2-) + N(1)-(5-phospho-D-ribosyl)glycinamide(1-)  (intracellular)
   Genes: VS_1717 or VS_2319 or VS_2951 or VS_II0809 or MetaCyc_GH64_1686_MONOMER or MetaCyc_GH64_2279_MONOMER
   KEGG R04325

55. 5-Phospho-D-ribosylamine:glycine ligase (ADP-forming) (MNXR4421_i), EC 6.3.4.13
   H(+) + N(1)-(5-phospho-D-ribosyl)glycinamide(1-) + ADP + phosphate <-> glycine + ATP + 5-phosphonato-D-ribosylaminium(1-)  (intracellular)
   Genes: VS_2952 or MetaCyc_GH64_2898_MONOMER
   KEGG R04144

56. 5'-Inosinate phosphoribohydrolase (MNXR56494_i), EC 3.2.2.12
   hypoxanthine + D-ribose 5-phosphate <-> IMP(2-) + H2O  (intracellular)
   Genes: VS_2538
   KEGG R01128

57. XMP:pyrophosphate phosphoribosyltransferase (MNXR56050_i), EC 2.4.2.22, 2.4.2.8
   9H-xanthine + 5-phosphoribosyl diphosphate <-> diphosphate(3-) + 5'-xanthylate(2-)  (intracellular)
   Genes: VS_2538 or VS_2420 or MetaCyc_GH64_2379_MONOMER
   KEGG R02142

58. GMP:diphosphate 5-phospho-alpha-D-ribosyltransferase (MNXR55611_i), EC 2.4.2.22, 2.4.2.7, 2.4.2.8
   guanine + 5-phosphoribosyl diphosphate <-> diphosphate(3-) + GMP(3-)  (intracellular)
   Genes: VS_2538 or VS_2420 or VS_0914 or MetaCyc_GH64_2379_MONOMER or MetaCyc_GH64_2497_MONOMER
   KEGG R01229

59. Guanosine 5'-monophosphate phosphohydrolase (MNXR3882_i), EC 3.1.3.1, 3.1.3.2, 3.1.3.25, 3.1.3.31, 3.1.3.5, 3.1.3.6, 3.6.1.11
   guanosine + phosphate <-> GMP(3-) + H2O  (intracellular)
   Genes: VS_0757 or VS_2195 or VS_2602 or VS_II0782 or MetaCyc_GH64_730_MONOMER or MetaCyc_GH64_3862_MONOMER
   KEGG R01227

60. ATP:guanosine 5'-phosphotransferase (MNXR2817_i), EC 2.7.1.73
   H(+) + GMP(3-) + ADP <-> ATP + guanosine  (intracellular)
   Genes: VS_2030 or VS_II0808 or MetaCyc_GH64_3888_MONOMER or MetaCyc_GH64_1996_MONOMER
   KEGG R01228

61. guanosine:phosphate alpha-D-ribosyltransferase (MNXR4524_i), EC 2.4.2.1, 2.4.2.15
   guanine + alpha-D-ribose 1-phosphate(2-) <-> guanosine + phosphate  (intracellular)
   Genes: VS_2460 or VS_II0197
   KEGG R02147

62. GTP diphosphohydrolase (diphosphate-forming) (MNXR3897_i), EC 3.5.4.25, 3.6.1.19, 3.6.1.55, 3.6.1.8, 3.6.1.9
   H2O + GTP <-> H(+) + diphosphate(3-) + GMP(3-)  (intracellular)
   Genes: VS_2610 or VS_2688
   KEGG R00426

63. ATP:sulfate adenylyltransferase (MNXR4764_i), EC 2.7.7.4
   H(+) + ATP + sulfate <-> diphosphate(3-) + adenosine 5'-phosphosulfate  (intracellular)
   Genes: VS_2788 or VS_2789 or MetaCyc_GH64_2736_MONOMER or MetaCyc_GH64_2737_MONOMER
   KEGG R00529

64. ATP:adenylylsulfate 3'-phosphotransferase (MNXR513_i), EC 2.7.1.25
   H(+) + 3'-phosphoadenosine-5'-phosphosulfate + ADP <-> adenosine 5'-phosphosulfate + ATP  (intracellular)
   Genes: VS_2786 or VS_0146 or MetaCyc_GH64_2734_MONOMER
   KEGG R00509

65. XTP pyrophosphohydrolase (MNXR3896_i), EC 3.6.1.-, 3.6.1.19
   H(+) + diphosphate(3-) + 5'-xanthylate(2-) <-> XTP(3-) + H2O  (intracellular)
   Genes: VS_2688
   KEGG R02720

66. ATP diphosphohydrolase (diphosphate-forming) (MNXR3901_i), EC 3.6.1.8, 6.5.1.1, 6.5.1.3
   H2O + ATP <-> H(+) + diphosphate(3-) + AMP  (intracellular)
   Genes: VS_2610
   KEGG R00087

67. 2'-Deoxyinosine-5'-triphosphate pyrophosphohydrolase (MNXR55792_i), EC 3.6.1.-, 3.6.1.19
   dITP + H2O <-> H(+) + diphosphate(3-) + dIMP  (intracellular)
   Genes: VS_2688
   KEGG R03531

68. GTP diphosphate-lyase (cyclizing; 3',5'-cyclic-GMP-forming) (MNXR2843_i), EC 4.6.1.1, 4.6.1.2
   diphosphate(3-) + 3',5'-cyclic GMP(1-) <-> GTP  (intracellular)
   Genes: VS_3051
   KEGG R00434

69. 1-(5'-Phosphoribosyl)-5-amino-4-imidazolecarboxamide:pyrophosphate phosphoribosyltransferase (MNXR54985_i), EC 2.4.2.7
   5-phosphoribosyl diphosphate + 5-amino-4-imidazolecarboxyamide <-> diphosphate(3-) + 5-amino-1-(5-phospho-D-ribosyl)imidazole-4-carboxamide(2-)  (intracellular)
   Genes: VS_0914
   KEGG R04378

70. 1-(5'-Phosphoribosyl)-5-amino-4-(N-succinocarboxamide)-imidazole AMP-lyase (MNXR515_i), EC 4.3.2.2
   (2S)-2-[5-amino-1-(5-O-phosphonato-beta-D-ribosyl)imidazole-4-carboxamido]succinate <-> 5-amino-1-(5-phospho-D-ribosyl)imidazole-4-carboxamide(2-) + fumarate(2-)  (intracellular)
   Genes: VS_2034 or MetaCyc_GH64_2000_MONOMER
   KEGG R04559

71. Xanthosine 5'-phosphate phosphohydrolase (MNXR3872_i), EC 3.1.3.5
   H2O + 5'-xanthylate(2-) <-> xanthosine + phosphate  (intracellular)
   Genes: VS_0757 or VS_2195 or VS_2602 or VS_II0782 or MetaCyc_GH64_730_MONOMER or MetaCyc_GH64_3862_MONOMER
   KEGG R02719

72. Xanthosine:orthophosphate ribosyltransferase (MNXR4528_i), EC 2.4.2.-, 2.4.2.1
   9H-xanthine + alpha-D-ribose 1-phosphate(2-) <-> xanthosine + phosphate  (intracellular)
   Genes: VS_2460 or VS_II0197 or MetaCyc_GH64_3282_MONOMER or MetaCyc_GH64_2419_MONOMER
   KEGG R02297

73. hypoxanthine:NAD+ oxidoreductase (MNXR3054_i), EC 1.1.1.204, 1.17.1.4
   H2O + hypoxanthine + NAD(+) <-> H(+) + NADH(2-) + 9H-xanthine  (intracellular)
   KEGG R01768

74. (S)-Ureidoglycolate:NADP+ oxidoreductase (MNXR6856_i), EC 1.1.1.154
   H(+) + oxalurate + NADPH <-> (-)-ureidoglycolate + NADP(+)  (intracellular)
   KEGG R02936

75. ATP:GDP phosphotransferase (MNXR55757_i), EC 2.7.4.6, 2.7.4.8
   H(+) + GTP + ADP <-> ATP + GDP(2-)  (intracellular)
   Genes: VS_0615 or VS_0392 or VS_1037 or MetaCyc_GH64_589_MONOMER
   KEGG R00330

76. GTP phosphohydrolase (MNXR55786_i), EC 3.6.1.15, 3.6.1.3, 3.6.1.5, 3.6.5.-, 3.6.5.1, 3.6.5.2, 3.6.5.3, 3.6.5.4, 3.6.5.5, 3.6.5.6, 3.6.5.n1
   H(+) + H2O + GTP <-> H(+) + GDP(2-) + phosphate  (intracellular)
   Genes: MetaCyc_GH64_260_MONOMER or MetaCyc_GH64_345_MONOMER
   KEGG R00335

77. inosine:phosphate alpha-D-ribosyltransferase (MNXR4526_i), EC 2.4.2.1, 2.4.2.15, 2.4.2.44
   hypoxanthine + alpha-D-ribose 1-phosphate(2-) <-> inosine + phosphate  (intracellular)
   Genes: VS_2460 or VS_II0197
   KEGG R01863

78. ATP:D-ribose-5-phosphate diphosphotransferase (MNXR55861_i), EC 2.7.6.1
   H(+) + AMP + 5-phosphoribosyl diphosphate <-> ATP + D-ribose 5-phosphate  (intracellular)
   Genes: VS_0748 or MetaCyc_GH64_721_MONOMER
   KEGG R01049

79. D-Ribose 1,5-phosphomutase (MNXR55844_i), EC 5.4.2.2, 5.4.2.7
   alpha-D-ribose 1-phosphate(2-) <-> D-ribose 5-phosphate  (intracellular)
   Genes: VS_2461 or VS_2252 or MetaCyc_GH64_2420_MONOMER
   KEGG R01057

80. ADP-ribose ribophosphohydrolase (MNXR54983_i), EC 3.6.1.-, 3.6.1.13, 3.6.1.21, 3.6.1.53
   H2O + ADP-D-ribose <-> 2 H(+) + AMP + D-ribose 5-phosphate  (intracellular)
   Genes: VS_0419 or VS_II0639 or VS_0147 or MetaCyc_GH64_139_MONOMER
   KEGG R01054

81. 1-(5-Phosphoribosyl)-5-amino-4-carboxyimidazole:L-aspartate ligase (ADP-forming) (MNXR4425_i), EC 6.3.2.6
   H(+) + (2S)-2-[5-amino-1-(5-O-phosphonato-beta-D-ribosyl)imidazole-4-carboxamido]succinate + ADP + phosphate <-> ATP + L-aspartate(1-) + 5-amino-1-(5-phosphonato-D-ribosyl)imidazole-4-carboxylate  (intracellular)
   Genes: VS_1205 or MetaCyc_GH64_1175_MONOMER
   KEGG R04591

82. 5-carboxyamino-1-(5-phospho-D-ribosyl)imidazole carboxymutase (MNXR591_i), EC 5.4.99.18
   5-amino-1-(5-phosphonato-D-ribosyl)imidazole-4-carboxylate <-> 5-carboxylatoamino-1-(5-O-phosphonato-D-ribosyl)imidazole(3-)  (intracellular)
   Genes: VS_3120
   KEGG R07405

83. ATP:ADP phosphatransferase (MNXR883_i), EC 2.4.2.12, 2.7.4.6, 3.6.4.10
   ATP + ADP <-> ATP + ADP  (intracellular)
   Genes: VS_0615 or VS_0392 or VS_1037
   KEGG R00124

84. ATP:AMP phosphotransferase (MNXR479_i), EC 2.7.4.3
   AMP + ATP <-> 2 ADP  (intracellular)
   Genes: VS_2268 or MetaCyc_GH64_2229_MONOMER
   KEGG R00127

85. ATP:IDP phosphotransferase (MNXR55766_i), EC 2.7.4.6
   H(+) + ATP + IDP <-> ITP(3-) + ADP  (intracellular)
   Genes: VS_0615
   KEGG R00722

86. guanosine 3'-diphosphate 5'-triphosphate 5'-phosphohydrolase (MNXR55609_i), EC 3.6.1.11, 3.6.1.40
   2 H(+) + guanosine 3',5'-bis(diphosphate) + phosphate <-> H(+) + guanosine 3'-diphosphate 5'-triphosphate + H2O  (intracellular)
   Genes: VS_0582 or VS_3074 or MetaCyc_GH64_3005_MONOMER
   KEGG R03409

87. ATP:GTP 3'-diphosphotransferase (MNXR55610_i), EC 2.7.6.5
   H(+) + AMP + guanosine 3'-diphosphate 5'-triphosphate <-> ATP + GTP  (intracellular)
   Genes: VS_2611 or MetaCyc_GH64_151_MONOMER or MetaCyc_GH64_2569_MONOMER
   KEGG R00429

88. P1,P4-bis(5'-adenosyl)-tetraphosphate nucleotidebisphosphohydrolase (MNXR734_i), EC 3.6.1.41
   2 H(+) + 2 ADP <-> P(1),P(4)-bis(5'-adenosyl) tetraphosphate(4-) + H2O  (intracellular)
   Genes: VS_0368 or MetaCyc_GH64_350_MONOMER
   KEGG R00125

89. 2',3'-Cyclic GMP 3'-nucleotidohydrolase (MNXR37_i), EC 3.1.4.16
   H2O + 2',3'-cyclic GMP <-> H(+) + 3'-GMP  (intracellular)
   Genes: VS_2790
   KEGG R05135

90. 2',3'-Cyclic AMP 3'-nucleotidohydrolase (MNXR36_i), EC 3.1.4.16
   H2O + 2',3'-cyclic AMP <-> H(+) + 3'-AMP  (intracellular)
   Genes: VS_2790
   KEGG R03537

91. ATP phosphohydrolase (MNXR892_i), EC 3.6.3.6
   H2O + ATP <-> H(+) + ADP + phosphate  (intracellular)
   Genes: VS_2610 or MetaCyc_GH64_3544_MONOMER or MetaCyc_GH64_3722_MONOMER or MetaCyc_GH64_873_MONOMER or MetaCyc_GH64_1324_MONOMER
   KEGG R00086

92. ATP:dIDP phosphotransferase (MNXR55758_i), EC 2.7.4.6
   dIDP + ATP <-> dITP + ADP  (intracellular)
   Genes: VS_0615
   KEGG R03530

93. ATP:adenosine 5'-phosphotransferase (MNXR486_i), EC 2.7.1.20, 2.7.1.74
   H(+) + AMP + ADP <-> adenosine + ATP  (intracellular)
   Genes: VS_0757 or VS_2195 or VS_2602 or VS_II0782
   KEGG R00185

94. Adenosine 5'-monophosphate phosphohydrolase (MNXR3880_i), EC 3.1.3.1, 3.1.3.2, 3.1.3.31, 3.1.3.5, 3.1.3.6, 3.6.1.11, 3.6.1.5, 3.6.1.9
   adenosine + phosphate <-> AMP + H2O  (intracellular)
   Genes: VS_0757 or VS_2195 or VS_2602 or VS_II0782 or MetaCyc_GH64_730_MONOMER or MetaCyc_GH64_3862_MONOMER
   KEGG R00183

95. Adenosine:phosphate alpha-D-ribosyltransferase (MNXR4522_i), EC 2.4.2.1, 2.4.2.28
   adenosine + phosphate <-> adenine + alpha-D-ribose 1-phosphate(2-)  (intracellular)
   Genes: VS_2460 or VS_II0197 or MetaCyc_GH64_3282_MONOMER or MetaCyc_GH64_2419_MONOMER
   KEGG R01561

96. Adenosine ribohydrolase (MNXR56080_i), EC 3.2.2.1, 3.2.2.7, 3.2.2.8
   H2O + adenosine <-> adenine + beta-D-ribose  (intracellular)
   Genes: VS_2460 or VS_II0197
   KEGG R01245

97. Carbamoyl-phosphate:oxamate carbamoyltransferase (MNXR4001_i), EC 2.1.3.5
   oxalurate + phosphate <-> carbamoyl phosphate(2-) + oxamate  (intracellular)
   KEGG R02937

Genes: VS_0392, VS_1037, VS_0615, VS_1407, VS_II1225, MetaCyc_GH64_374_MONOMER, MetaCyc_GH64_1007_MONOMER, VS_0748, MetaCyc_GH64_721_MONOMER, VS_2461, VS_2252, MetaCyc_GH64_2420_MONOMER, VS_1897, VS_1898, VS_1939, VS_1940, MetaCyc_GH64_1864_MONOMER, MetaCyc_GH64_1865_MONOMER, MetaCyc_GH64_1906_MONOMER, MetaCyc_GH64_1907_MONOMER, VS_0908, MetaCyc_GH64_141_MONOMER, MetaCyc_GH64_879_MONOMER, VS_2952, MetaCyc_GH64_2898_MONOMER, VS_1717, VS_2319, VS_2951, VS_II0809, MetaCyc_GH64_1686_MONOMER, MetaCyc_GH64_2279_MONOMER, VS_2318, MetaCyc_GH64_2278_MONOMER, MetaCyc_GH64_2897_MONOMER, VS_2034, MetaCyc_GH64_2000_MONOMER, VS_1205, MetaCyc_GH64_1175_MONOMER, VS_2478, VS_3051, MetaCyc_GH64_2989_MONOMER, VS_0160, VS_2807, VS_2962, VS_2963, VS_II0710, VS_II0711, VS_0011, VS_0108, VS_0716, VS_0915, VS_1030, VS_1253, VS_1822, VS_2324, VS_2337, VS_2469, VS_2731, VS_2941, VS_II1160, MetaCyc_GH64_589_MONOMER, VS_2268, MetaCyc_GH64_2229_MONOMER, VS_0275, VS_1642, MetaCyc_GH64_264_MONOMER, MetaCyc_GH64_1611_MONOMER, VS_0757, VS_2195, VS_2602, VS_II0782, MetaCyc_GH64_730_MONOMER, MetaCyc_GH64_3862_MONOMER, VS_0914, MetaCyc_GH64_885_MONOMER, VS_II0073, MetaCyc_GH64_3159_MONOMER, VS_2460, VS_II0197, MetaCyc_GH64_3282_MONOMER, MetaCyc_GH64_2419_MONOMER, VS_2030, VS_II0808, MetaCyc_GH64_3888_MONOMER, MetaCyc_GH64_1996_MONOMER, VS_II1110, MetaCyc_GH64_4188_MONOMER, VS_0628, MetaCyc_GH64_602_MONOMER, VS_0629, MetaCyc_GH64_603_MONOMER, MetaCyc_GH64_4365_MONOMER, VS_2538, MetaCyc_GH64_2379_MONOMER, MetaCyc_GH64_2497_MONOMER, VS_2420, VS_0161, MetaCyc_GH64_153_MONOMER, VS_0159, VS_0582, VS_3074, MetaCyc_GH64_3005_MONOMER, VS_2611, MetaCyc_GH64_151_MONOMER, MetaCyc_GH64_2569_MONOMER, VS_0368, MetaCyc_GH64_350_MONOMER, VS_2788, VS_2789, MetaCyc_GH64_2736_MONOMER, MetaCyc_GH64_2737_MONOMER, VS_2786, VS_0146, MetaCyc_GH64_2734_MONOMER, VS_0664, MetaCyc_GH64_638_MONOMER, VS_2610, VS_2688, VS_2790, VS_2196, MetaCyc_GH64_3544_MONOMER, MetaCyc_GH64_3722_MONOMER, MetaCyc_GH64_873_MONOMER, MetaCyc_GH64_1324_MONOMER, VS_0419, VS_II0639, VS_0147, MetaCyc_GH64_139_MONOMER, VS_2925, VS_II1517, MetaCyc_GH64_4587_MONOMER, MetaCyc_GH64_2872_MONOMER, VS_3121, VS_3120, MetaCyc_GH64_3965_MONOMER, MetaCyc_GH64_3046_MONOMER, MetaCyc_GH64_3047_MONOMER, MetaCyc_GH64_403_MONOMER, MetaCyc_GH64_260_MONOMER, MetaCyc_GH64_345_MONOMER